Transport, extracellular in an organism or community that the file does not name
Subsystem of Model Exported from COBRA Toolbox (qLSLab/integrate), a genome-scale metabolic model of an organism or community that the file does not name. It holds 46 reactions and 74 genes.
The model file names no subsystems; reactions are grouped by the subsystem or pathway that their identifiers have in BiGG, VMH, KEGG or MetaCyc, so a group may be only a fragment of its pathway.

- Hx [extracellular space] + pyruvatex [extracellular space] → pyruvatec [cytoplasm] + Hc [cytoplasm]. Pyruvate transport in via proton symport, encoded by HGNC:10928 or HGNC:10924 or HGNC:10922.
- spermidinec [cytoplasm] → spermidinex [extracellular space]. DMspermidine, no gene assigned.
- sperminec [cytoplasm] → sperminex [extracellular space]. DMspermine, no gene assigned.
- 5methylTHFc [cytoplasm] → 5methylTHFx [extracellular space]. Dm5methylTHF, encoded by HGNC:3791 or HGNC:3795.
- tmlysx [extracellular space] → tmlysc [cytoplasm]. ExTmlys, no gene assigned.
- glucosex [extracellular space] → glucosec [cytoplasm]. uptakeGlc, encoded by HGNC:11007 or HGNC:11036 or HGNC:11039 or HGNC:11040 or HGNC:13446 or HGNC:14025 or HGNC:11005 or HGNC:22146 or HGNC:14239 or HGNC:13812 or HGNC:11041 or HGNC:11037 or HGNC:11010 or HGNC:18067 or HGNC:28750 or HGNC:15956 or HGNC:23155 or HGNC:23091 or HGNC:11011 or HGNC:11006 or HGNC:18301 or HGNC:11009 or HGNC:13445 or HGNC:13444 or HGNC:11038 or HGNC:19119.
- O2x [extracellular space] → O2c [cytoplasm]. uptakeO2, no gene assigned.
- glutaminex [extracellular space] → glutaminec [cytoplasm]. uptakeGln, encoded by HGNC:18070 or HGNC:13447 or HGNC:13448 or HGNC:14679 or HGNC:9225 or HGNC:27960 or HGNC:18044 or HGNC:11047 or (HGNC:29437 and HGNC:26441).
- tetrahydrobiopterinx [extracellular space] → tetrahydrobiopterinc [cytoplasm]. ExTetrahydrobiopterinc, no gene assigned.
- argininex [extracellular space] → argininec [cytoplasm]. ExArg, encoded by HGNC:11060 or HGNC:14679 or HGNC:11057 or HGNC:11061 or HGNC:11047.
- phenylalaninex [extracellular space] → phenylalaninec [cytoplasm]. ExPhe, encoded by HGNC:17027 or HGNC:9225 or HGNC:23087.
- isoleucinex [extracellular space] → isoleucinec [cytoplasm]. ExIle, encoded by HGNC:9225 or HGNC:23087.
- leucinex [extracellular space] → leucinec [cytoplasm]. ExLeu, encoded by HGNC:9225 or HGNC:23087.
- valinex [extracellular space] → valinec [cytoplasm]. ExVal, encoded by HGNC:9225 or HGNC:23087.
- methionine [extracellular space] → methioninec [cytoplasm]. ExMet, encoded by HGNC:9225 or HGNC:23087.
- serinex [extracellular space] → serinec [cytoplasm]. ExSer, encoded by HGNC:18070 or HGNC:13447 or HGNC:18761 or HGNC:13448 or HGNC:14679 or HGNC:9225 or HGNC:11047 or (HGNC:13557 and HGNC:27960) or (HGNC:29437 and HGNC:26441) or (HGNC:29437 and HGNC:27960).
- glycinex [extracellular space] → glycinec [cytoplasm]. ExGly, encoded by HGNC:18070 or HGNC:13447 or HGNC:18761 or HGNC:13448 or HGNC:14679 or HGNC:11051 or HGNC:18762 or HGNC:11056 or HGNC:11047 or (HGNC:13557 and HGNC:27960) or (HGNC:29437 and HGNC:26441) or (HGNC:29437 and HGNC:27960).
- asparaginex [extracellular space] → asparaginec [cytoplasm]. ExAsn, encoded by HGNC:18070 or HGNC:13447 or HGNC:13448 or HGNC:14679 or HGNC:9225 or HGNC:18044 or HGNC:11047 or (HGNC:13557 and HGNC:27960) or (HGNC:29437 and HGNC:26441) or (HGNC:29437 and HGNC:27960).
- prolinex [extracellular space] → prolinec [cytoplasm]. ExPro, encoded by HGNC:18761 or HGNC:18762.
- palmitatex [extracellular space] → palmitatec [cytoplasm]. ExPalmitate, encoded by HGNC:4433 or HGNC:10995 or HGNC:1663 or HGNC:10998.
- carnitinec [cytoplasm] → carnitinex [extracellular space]. ExCarnitine, encoded by HGNC:10969.
- GSHx [extracellular space] → GSHc [cytoplasm]. ExGSH, no gene assigned.
- ureac [cytoplasm] → ureax [extracellular space]. DmUrea, encoded by HGNC:10919 or HGNC:10918.
- NH3c [cytoplasm] → NH3x [extracellular space]. ExNH3, no gene assigned.
- guanidinoacetatec [cytoplasm] → guanidinoacetatex [extracellular space]. ExGA, no gene assigned.
- dihydrobiopterinc [cytoplasm] → dihydrobiopterinx [extracellular space]. ExDihydrobiopterinc, encoded by HGNC:11003 or HGNC:11004.
- CO2c [cytoplasm] → CO2x [extracellular space]. ExCO2, no gene assigned.
- alaninex [extracellular space] → alaninec [cytoplasm]. ExAla, encoded by HGNC:11060 or HGNC:18070 or HGNC:13447 or HGNC:18761 or HGNC:13448 or HGNC:14679 or HGNC:11057 or HGNC:11061 or HGNC:19660 or HGNC:18762 or HGNC:18044 or HGNC:11047 or (HGNC:13557 and HGNC:27960) or (HGNC:29437 and HGNC:26441) or (HGNC:29437 and HGNC:27960).
- aspartatex [extracellular space] → aspartatec [cytoplasm]. ExAsp, encoded by HGNC:10941 or HGNC:10944 or HGNC:10939 or HGNC:10940 or HGNC:10945.
- creatininec [cytoplasm] → creatininex [extracellular space]. DmCreatinine, no gene assigned.
- histidinex [extracellular space] → histidinec [cytoplasm]. ExHis, encoded by HGNC:14679.
- Hx [extracellular space] + carnosinex [extracellular space] → Hc [cytoplasm] + carnosinec [cytoplasm]. ExCarn, encoded by HGNC:10920.
- csnx [extracellular space] → csnc [cytoplasm]. ExCsn, encoded by HGNC:11004.
- lysinex [extracellular space] → lysinec [cytoplasm]. ExLys, encoded by HGNC:11060 or HGNC:14679 or HGNC:11057 or HGNC:11061.
- cysteinex [extracellular space] → cysteinec [cytoplasm]. ExCys, encoded by HGNC:23087.
- cyanx [extracellular space] → cyanc [cytoplasm]. ExCyan, no gene assigned.
- tcyntc [cytoplasm] → tcyntx [extracellular space]. ExTcynt, no gene assigned.
- tyrosinex [extracellular space] → tyrosinec [cytoplasm]. ExTyr, encoded by HGNC:17027.
- threoninex [extracellular space] → threoninec [cytoplasm]. ExThr, encoded by HGNC:9225.
- tryptophanx [extracellular space] → tryptophanc [cytoplasm]. ExTrp, encoded by HGNC:11063.
- anthc [cytoplasm] → anthx [extracellular space]. ExAnth, no gene assigned.
- Thymidine [extracellular space] → Thymidine [cytoplasm]. Thymd Transport, encoded by HGNC:11003 or HGNC:11004.
- putrescinec [cytoplasm] → putrescinex [extracellular space]. DmPutrescine, no gene assigned.
- putrescinex [extracellular space] → putrescinec [cytoplasm]. DmPutrescine, no gene assigned.
- H2Ox [extracellular space] → H2Oc [cytoplasm]. ExH2O, encoded by HGNC:642 or HGNC:7103 or HGNC:638 or HGNC:634 or HGNC:637 or HGNC:633.
- H2Oc [cytoplasm] → H2Ox [extracellular space]. ExH2O, encoded by HGNC:642 or HGNC:7103 or HGNC:638 or HGNC:634 or HGNC:637 or HGNC:633.